One subsystem of 392828.3 (emmamglass/ProbioticsAndWomensHealth), a genome-scale metabolic model of Actinomadura chibensis: 5 reactions and 4 genes.
The model file names no subsystems; reactions are grouped by the subsystem or pathway that their identifiers have in BiGG, VMH, KEGG or MetaCyc, so a group may be only a fragment of its pathway.

- N-Acetyl-O-demethylpuromycin + S-Adenosyl-L-methionine <=> N-Acetylpuromycin + S-Adenosyl-homocysteine + H+ in the cytosol. rxn03946 (EC 2.1.1.38), encoded by ag:AAB00531.
- S-Adenosyl-L-methionine + N-Acetyl-N6,O-didemethylpuromycin-5'-phosphate <=> N-Acetyl-O-demethylpuromycin-5'-phosphate + S-Adenosyl-homocysteine + H+ in the cytosol. rxn03944 (EC 2.-.-.-), encoded by ag:CAA63163.
- N-Acetylpuromycin + H2O <=> Puromycin + Acetate in the cytosol. R05677, encoded by ag:CAA63158.
- N6,N6,O-Trimethylpuromycin-5'-phosphate + Acetyl-CoA => N-Acetyl-N6,N6,O-tridemethylpuromycin-5'-phosphate + CoA + H+ in the cytosol. rxn03942 (EC 2.3.-.-), encoded by ag:AAA64928.
- S-Adenosyl-L-methionine + N-Acetyl-N6,N6,O-tridemethylpuromycin-5'-phosphate => N-Acetyl-N6,O-didemethylpuromycin-5'-phosphate + S-Adenosyl-homocysteine + H+ in the cytosol. rxn03943 (EC 2.-.-.-), encoded by ag:CAA63163.

Genes: ag:CAA63158, ag:AAB00531, ag:AAA64928, ag:CAA63163

Subsystem: Puromycin biosynthesis